Lipopolysaccharide biosynthesis in Arthrospira platensis (strain NIES-39 / IAM M-135)
Subsystem of Path2Models BMID000000142389, a genome-scale metabolic model of Arthrospira platensis (strain NIES-39 / IAM M-135). It holds 4 reactions and 6 genes.
The model assigns no subsystems; reactions are grouped by the KEGG pathway of their KEGG reaction, so a group may be only a fragment of its pathway. Arrows are two-way because the pipeline did not curate directions.

1. UDP-2,3-bis(3-hydroxytetradecanoyl)glucosamine:2,3-bis-(3-hydroxytetradecanoyl)-alpha-D-glucosaminyl-1-phosphate 2,3-bis(3-hydroxytetradecanoyl)-glucosaminyltransferase, EC 2.4.1.182
   H(+) + lipid A disaccharide + UDP <=> UDP-2,3-bis(3-hydroxytetradecanoyl)-D-glucosamine(2-) + lipid X(2-)  (intracellular)
   Genes: NIES39_A05650 or NIES39_L04540

2. (3R)-3-hydroxymyristoyl-[acyl-carrier protein]:UDP-3-O-[(3R)-3-hydroxymyristoyl]-alpha-D-glucosamine N-acetyltransferase, EC 2.3.1.191
   UDP-2,3-bis(3-hydroxytetradecanoyl)-D-glucosamine(2-) + holo-[acyl-carrier protein] <=> (3R)-3-Hydroxytetradecanoyl-[acyl-carrier protein] + UDP-3-O-[(3R)-3-hydroxytetradecanoyl]-D-glucosamine(1-)  (intracellular)
   Genes: NIES39_R01020

3. (R)-3-Hydroxytetradecanoly-[acyl-carrier-protein]:UDP-N-acetyl-glucosamine 3-O-(3-hydroxytetradecanoyl)transferase, EC 2.3.1.129
   UDP-3-O-[(3R)-3-hydroxytetradecanoyl]-N-acetyl-alpha-D-glucosamine + holo-[acyl-carrier protein] <=> (3R)-3-Hydroxytetradecanoyl-[acyl-carrier protein] + UDP-N-acetyl-alpha-D-glucosamine(2-)  (intracellular)
   Genes: NIES39_L04550 or NIES39_O01790

4. UDP-3-O-[(3R)-3-hydroxymyristoyl]-N-acetylglucosamine amidohydrolase, EC 3.5.1.108
   H2O + UDP-3-O-[(3R)-3-hydroxytetradecanoyl]-N-acetyl-alpha-D-glucosamine <=> UDP-3-O-[(3R)-3-hydroxytetradecanoyl]-D-glucosamine(1-) + acetate  (intracellular)
   Genes: NIES39_L04570

Genes: NIES39_A05650, NIES39_L04540, NIES39_R01020, NIES39_L04570, NIES39_L04550, NIES39_O01790